# Microbial metabolism in diverse environments - Methylorubrum sp. GM97
KEGG pathway metq01120
Organism: Methylorubrum sp. GM97 (Prokaryotes > Bacteria > Alphaproteobacteria > Methylorubrum)
Derived from the reference map by orthology, which does not show that the pathway is active here.
Only part of this genome's gene assignments is listed here.
Class: Pathway map

Entner-Doudoroff pathway, glucose-6P => glyceraldehyde-3P + pyruvate (module M00008, complete in this genome):
1) beta-D-Glucose 6-phosphate <=> D-Glucono-1,5-lactone 6-phosphate. beta-D-Glucose 6-phosphate + NADP+ <=> D-Glucono-1,5-lactone 6-phosphate + NADPH + H+ (R02736, EC 1.1.1.363, 1.1.1.49). Catalysed by glucose-6-phosphate 1-dehydrogenase: zwf_1 (MSPGM_04360), zwf_2 (MSPGM_14450), zwf-2 (MSPGM_24690).
2) D-Glucono-1,5-lactone 6-phosphate <=> 6-Phospho-D-gluconate. D-Glucono-1,5-lactone 6-phosphate + H2O <=> 6-Phospho-D-gluconate (R02035, EC 3.1.1.31). Catalysed by 6-phosphogluconolactonase: MSPGM_49520.
3) 6-Phospho-D-gluconate <=> 2-Dehydro-3-deoxy-6-phospho-D-gluconate. 6-Phospho-D-gluconate <=> 2-Dehydro-3-deoxy-6-phospho-D-gluconate + H2O (R02036, EC 4.2.1.12). Catalysed by phosphogluconate dehydratase: edd (MSPGM_19870).
4) 2-Dehydro-3-deoxy-6-phospho-D-gluconate <=> D-Glyceraldehyde 3-phosphate + Pyruvate (R05605, EC 4.1.2.14). Catalysed by 2-dehydro-3-deoxyphosphogluconate aldolase / (4S)-4-hydroxy-2-oxoglutarate aldolase: eda (MSPGM_19860).

Phosphate acetyltransferase-acetate kinase pathway, acetyl-CoA => acetate (module M00579, complete in this genome):
1) Acetyl-CoA <=> Acetyl phosphate. Acetyl-CoA + Orthophosphate <=> CoA + Acetyl phosphate (R00230, EC 2.3.1.8). Catalysed by phosphate acetyltransferase: MSPGM_00730.
2) Acetyl phosphate <=> Acetate. ATP + Acetate <=> ADP + Acetyl phosphate (R00315, EC 2.7.2.1). Catalysed by acetate kinase: ackA_1 (MSPGM_00740), ackA_2 (MSPGM_04540), MSPGM_09940.

CAM (Crassulacean acid metabolism), dark (module M00168, complete in this genome):
1) Phosphoenolpyruvate + CO2 <=> Oxaloacetate. Orthophosphate + Oxaloacetate <=> H2O + Phosphoenolpyruvate + CO2 (R00345, EC 4.1.1.31). Catalysed by phosphoenolpyruvate carboxylase: MSPGM_18390.
2) Oxaloacetate <=> (S)-Malate. (S)-Malate + NAD+ <=> Oxaloacetate + NADH + H+ (R00342, EC 1.1.1.37). Catalysed by malate dehydrogenase: mdh (MSPGM_15760).

CAM (Crassulacean acid metabolism), light (module M00169, complete in this genome):
1) (S)-Malate <=> Pyruvate + CO2. (S)-Malate + NADP+ <=> Pyruvate + CO2 + NADPH + H+ (R00216, EC 1.1.1.40). Catalysed by malate dehydrogenase (oxaloacetate-decarboxylating)(NADP+): dme (MSPGM_06710).
2) Pyruvate <=> Phosphoenolpyruvate. ATP + Pyruvate + Orthophosphate <=> AMP + Phosphoenolpyruvate + Diphosphate (R00206, EC 2.7.9.1). Catalysed by pyruvate, orthophosphate dikinase: ppdK (MSPGM_28510).

Reductive citrate cycle (Arnon-Buchanan cycle) (module M00173, partly present):
1) Acetyl-CoA <=> Pyruvate. Reaction R01196 or R10866.
2) Pyruvate <=> Phosphoenolpyruvate. Reaction R00206 (ppdK), as in step 2 of module M00169.
3) Phosphoenolpyruvate <=> Oxaloacetate. Reaction R00345 (MSPGM_18390), as in step 1 of module M00168.
4) Oxaloacetate <=> (S)-Malate. Reaction R00342 (mdh), as in step 2 of module M00168.
5) (S)-Malate <=> Fumarate. (S)-Malate <=> Fumarate + H2O (R01082, EC 4.2.1.2). Catalysed by fumarate hydratase, class II: fumC2 (MSPGM_13740), MSPGM_26150.
6) Fumarate <=> Succinate. Quinone + Succinate <=> Hydroquinone + Fumarate (R02164, EC 1.3.5.1). Catalysed by succinate dehydrogenase flavoprotein subunit: sdhA (MSPGM_35810); succinate dehydrogenase iron-sulfur subunit: sdhB (MSPGM_35830); succinate dehydrogenase cytochrome b subunit: sdhC (MSPGM_35790).
7) Succinate <=> Succinyl-CoA. ATP + Succinate + CoA <=> ADP + Orthophosphate + Succinyl-CoA (R00405, EC 6.2.1.5). Catalysed by succinyl-CoA synthetase alpha subunit: sucD (MSPGM_15780); succinyl-CoA synthetase beta subunit: sucC_1 (MSPGM_15770).
8) Succinyl-CoA <=> 2-Oxoglutarate. Reaction R01197.
9) 2-Oxoglutarate <=> Isocitrate. Isocitrate + NADP+ <=> 2-Oxoglutarate + CO2 + NADPH + H+ (R00267, EC 1.1.1.42). Catalysed by isocitrate dehydrogenase: icdA (MSPGM_31030).
10) Isocitrate <=> cis-Aconitate. Isocitrate <=> cis-Aconitate + H2O (R01900, EC 4.2.1.3). Catalysed by aconitate hydratase A / 2-methylisocitrate dehydratase: acnA (MSPGM_25870).
11) cis-Aconitate <=> Citrate. Citrate <=> cis-Aconitate + H2O (R01325, EC 4.2.1.3). Catalysed by aconitate hydratase A / 2-methylisocitrate dehydratase: acnA.
12) Citrate <=> (3S)-Citryl-CoA. Reaction R01322.
13) (3S)-Citryl-CoA <=> Oxaloacetate + Acetyl-CoA. Reaction R00354.

Pentose phosphate pathway (Pentose phosphate cycle) (module M00004, partly present):
1) beta-D-Glucose 6-phosphate <=> D-Glucono-1,5-lactone 6-phosphate. Reaction R02736 (zwf_1, zwf_2, zwf-2), as in step 1 of module M00008. Alternatively: beta-D-Glucose 6-phosphate + NAD+ <=> D-Glucono-1,5-lactone 6-phosphate + NADH + H+ (R10907, EC 1.1.1.363). Catalysed by glucose-6-phosphate 1-dehydrogenase: zwf_1, zwf_2, zwf-2.
2) D-Glucono-1,5-lactone 6-phosphate <=> 6-Phospho-D-gluconate. Reaction R02035 (MSPGM_49520), as in step 2 of module M00008.
3) 6-Phospho-D-gluconate <=> D-Ribulose 5-phosphate. Reaction R01528 or R10221.
4) D-Ribulose 5-phosphate <=> D-Xylulose 5-phosphate (R01529, EC 5.1.3.1). Catalysed by ribulose-phosphate 3-epimerase: rpe (MSPGM_08380).
5) From the product of step 3: D-Ribulose 5-phosphate <=> D-Ribose 5-phosphate. D-Ribose 5-phosphate <=> D-Ribulose 5-phosphate (R01056, EC 5.3.1.6). Catalysed by ribose 5-phosphate isomerase A: rpiA (MSPGM_22780).
6) D-Ribose 5-phosphate + D-Xylulose 5-phosphate <=> Sedoheptulose 7-phosphate + D-Glyceraldehyde 3-phosphate. Reaction R01641.
7) Sedoheptulose 7-phosphate + D-Glyceraldehyde 3-phosphate <=> D-Erythrose 4-phosphate + D-Fructose 6-phosphate. Reaction R08575.
8) D-Erythrose 4-phosphate + D-Xylulose 5-phosphate <=> D-Fructose 6-phosphate + D-Glyceraldehyde 3-phosphate. Reaction R01067.
9) D-Fructose 6-phosphate <=> alpha-D-Glucose 6-phosphate. Reaction R13199.
10) alpha-D-Glucose 6-phosphate <=> beta-D-Glucose 6-phosphate. Reaction R02739.

Methylcitrate cycle (module M00982, partly present):
1) Oxaloacetate + Propanoyl-CoA <=> 2-Methylcitrate. Reaction R00931.
2) 2-Methylcitrate <=> 2-Methyl-trans-aconitate. Reaction R11263.
3) 2-Methyl-trans-aconitate <=> (Z)-But-2-ene-1,2,3-tricarboxylate. Reaction R11264.
4) (Z)-But-2-ene-1,2,3-tricarboxylate <=> (2S,3R)-3-Hydroxybutane-1,2,3-tricarboxylate. (2S,3R)-3-Hydroxybutane-1,2,3-tricarboxylate <=> (Z)-But-2-ene-1,2,3-tricarboxylate + H2O (R04425, EC 4.2.1.99). Catalysed by aconitate hydratase A / 2-methylisocitrate dehydratase: acnA.
5) (2S,3R)-3-Hydroxybutane-1,2,3-tricarboxylate <=> Succinate. Reaction R00409.
6) Succinate <=> Fumarate. Reaction R02164 (sdhA, sdhB, sdhC), as in step 6 of module M00173.
7) Fumarate <=> (S)-Malate. Reaction R01082 (fumC2, MSPGM_26150), as in step 5 of module M00173.
8) (S)-Malate <=> Oxaloacetate. Reaction R00342 (mdh), as in step 2 of module M00168. Alternatively: (S)-Malate + Quinone <=> Oxaloacetate + Hydroquinone (R00361, EC 1.1.5.4). Catalysed by malate dehydrogenase (quinone): mqo (MSPGM_14380).

Further reactions:
- Acetyl-CoA <=> Malonyl-CoA. ATP + Acetyl-CoA + HCO3- <=> ADP + Orthophosphate + Malonyl-CoA (R00742, EC 6.4.1.2). Catalysed by acetyl-CoA carboxylase carboxyl transferase subunit beta: accD (MSPGM_45610); acetyl-CoA carboxylase biotin carboxyl carrier protein: accB (MSPGM_09440).
- 3-Hydroxypropionyl-CoA <=> Propenoyl-CoA. 3-Hydroxypropionyl-CoA <=> Propenoyl-CoA + H2O (R03045, EC 4.2.1.17). Catalysed by 3-hydroxyacyl-CoA dehydrogenase / enoyl-CoA hydratase / 3-hydroxybutyryl-CoA epimerase: fadB_1 (MSPGM_32020).
- Propanoyl-CoA <=> (S)-Methylmalonyl-CoA. ATP + Propanoyl-CoA + HCO3- <=> ADP + Orthophosphate + (S)-Methylmalonyl-CoA (R01859, EC 6.4.1.3). Catalysed by propionyl-CoA carboxylase alpha subunit: pccA (MSPGM_29580); propionyl-CoA carboxylase beta subunit: MSPGM_02440.
- (R)-Methylmalonyl-CoA <=> Succinyl-CoA (R00833, EC 5.4.99.2). Catalysed by methylmalonyl-CoA mutase: mutA_1 (MSPGM_23710), mutA_2 (MSPGM_49180).
- Crotonoyl-CoA <=> (S)-3-Hydroxybutanoyl-CoA. (S)-3-Hydroxybutanoyl-CoA <=> Crotonoyl-CoA + H2O (R03026, EC 4.2.1.17). Catalysed by 3-hydroxyacyl-CoA dehydrogenase / enoyl-CoA hydratase / 3-hydroxybutyryl-CoA epimerase: fadB_1.
- (S)-3-Hydroxybutanoyl-CoA <=> Acetoacetyl-CoA. (S)-3-Hydroxybutanoyl-CoA + NAD+ <=> Acetoacetyl-CoA + NADH + H+ (R01975, EC 1.1.1.35). Catalysed by 3-hydroxyacyl-CoA dehydrogenase / enoyl-CoA hydratase / 3-hydroxybutyryl-CoA epimerase: fadB_1.
- Acetoacetyl-CoA <=> Acetyl-CoA. 2 Acetyl-CoA <=> CoA + Acetoacetyl-CoA (R00238, EC 2.3.1.9). Catalysed by acetyl-CoA C-acetyltransferase: MSPGM_32050.
- (R)-3-Hydroxybutanoyl-CoA <=> Crotonoyl-CoA. (R)-3-Hydroxybutanoyl-CoA <=> Crotonoyl-CoA + H2O (R03027, EC 4.2.1.55). Catalysed by 3-hydroxybutyryl-CoA dehydratase: phaJ (MSPGM_34170).
- Crotonoyl-CoA <=> (2S)-Ethylmalonyl-CoA. (2S)-Ethylmalonyl-CoA + NADP+ <=> Crotonoyl-CoA + CO2 + NADPH + H+ (R09291, EC 1.3.1.85). Catalysed by crotonyl-CoA carboxylase/reductase: ccr (MSPGM_02500).
- Oxaloacetate + Acetyl-CoA <=> Citrate. Citrate + CoA <=> Acetyl-CoA + H2O + Oxaloacetate (R00351, EC 2.3.3.1). Catalysed by citrate synthase: gltA (MSPGM_48030).
- Isocitrate <=> Oxalosuccinate. Isocitrate + NADP+ <=> Oxalosuccinate + NADPH + H+ (R01899, EC 1.1.1.42). Catalysed by isocitrate dehydrogenase: icdA.
- Oxalosuccinate <=> 2-Oxoglutarate. Oxalosuccinate <=> 2-Oxoglutarate + CO2 (R00268, EC 1.1.1.42). Catalysed by isocitrate dehydrogenase: icdA.
- 2-Oxoglutarate <=> L-Glutamate. L-Glutamate + NADP+ + H2O <=> 2-Oxoglutarate + Ammonia + NADPH + H+ (R00248, EC 1.4.1.13). Catalysed by glutamate synthase (NADPH) large chain: gltB_2 (MSPGM_32280); glutamate synthase (NADPH) small chain: gltD (MSPGM_32290).
- 3-Phospho-D-glycerate <=> 3-Phospho-D-glyceroyl phosphate. ATP + 3-Phospho-D-glycerate <=> ADP + 3-Phospho-D-glyceroyl phosphate (R01512, EC 2.7.2.3). Catalysed by phosphoglycerate kinase: pgk (MSPGM_23500).
- D-Glyceraldehyde 3-phosphate <=> Glycerone phosphate (R01015, EC 5.3.1.1). Catalysed by triosephosphate isomerase (TIM): tpiA (MSPGM_47890).
- D-Fructose 1,6-bisphosphate <=> D-Fructose 6-phosphate. D-Fructose 1,6-bisphosphate + H2O <=> D-Fructose 6-phosphate + Orthophosphate (R00762, EC 3.1.3.11). Catalysed by fructose-1,6-bisphosphatase I: fbp (MSPGM_08270).
- 5-Oxopentanoate <=> Glutarate. 5-Oxopentanoate + NAD+ + H2O <=> Glutarate + NADH + H+ (R02401, EC 1.2.1.20). Catalysed by succinate-semialdehyde dehydrogenase / glutarate-semialdehyde dehydrogenase: MSPGM_42080.
- 2-Phospho-D-glycerate <=> Phosphoenolpyruvate. 2-Phospho-D-glycerate <=> Phosphoenolpyruvate + H2O (R00658, EC 4.2.1.11). Catalysed by enolase 1/2/3: eno (MSPGM_27400).
- (S)-Malate <=> L-Malyl-CoA. ATP + (S)-Malate + CoA <=> ADP + Orthophosphate + L-Malyl-CoA (R01256, EC 6.2.1.9). Catalysed by malate-CoA ligase subunit beta: sucC_2 (MSPGM_18370).
- 5-Carboxy-2-pentenoyl-CoA <=> (3S)-3-Hydroxyadipyl-CoA. 5-Carboxy-2-pentenoyl-CoA + H2O <=> (3S)-3-Hydroxyadipyl-CoA (R06942, EC 4.2.1.17). Catalysed by 3-hydroxyacyl-CoA dehydrogenase / enoyl-CoA hydratase / 3-hydroxybutyryl-CoA epimerase: fadB_1.
- (3S)-3-Hydroxyadipyl-CoA <=> 3-Oxoadipyl-CoA. (3S)-3-Hydroxyadipyl-CoA + NAD+ <=> 3-Oxoadipyl-CoA + NADH + H+ (R06941, EC 1.1.1.35). Catalysed by 3-hydroxyacyl-CoA dehydrogenase / enoyl-CoA hydratase / 3-hydroxybutyryl-CoA epimerase: fadB_1.
- Formylmethanofuran <=> 5-Formyl-5,6,7,8-tetrahydromethanopterin. Formylmethanofuran + 5,6,7,8-Tetrahydromethanopterin <=> Methanofuran + 5-Formyl-5,6,7,8-tetrahydromethanopterin (R03390, EC 2.3.1.101). Catalysed by formylmethanofuran--tetrahydromethanopterin N-formyltransferase: ffsA (MSPGM_18630).
- 5-Formyl-5,6,7,8-tetrahydromethanopterin <=> 5,10-Methenyltetrahydromethanopterin. 5,10-Methenyltetrahydromethanopterin + H2O <=> 5-Formyl-5,6,7,8-tetrahydromethanopterin + H+ (R03464, EC 3.5.4.27). Catalysed by methenyltetrahydromethanopterin cyclohydrolase: mch (MSPGM_18690).
- Formate + Tetrahydrofolate <=> 10-Formyltetrahydrofolate. Tetrahydrofolate + Formate + ATP <=> ADP + Orthophosphate + 10-Formyltetrahydrofolate (R00943, EC 6.3.4.3). Catalysed by formate--tetrahydrofolate ligase: fhs (MSPGM_04030).
- 5,10-Methenyltetrahydrofolate <=> 5,10-Methylenetetrahydrofolate. 5,10-Methylenetetrahydrofolate + NADP+ <=> 5,10-Methenyltetrahydrofolate + NADPH (R01220, EC 1.5.1.5). Catalysed by methylenetetrahydrofolate/methylenetetrahydromethanopterin dehydrogenase (NADP+): mtdA (MSPGM_18350).
- 5,10-Methylenetetrahydrofolate <=> 5-Methyltetrahydrofolate. 5-Methyltetrahydrofolate + NAD+ <=> 5,10-Methylenetetrahydrofolate + NADH + H+ (R07168, EC 1.5.1.54). Catalysed by methylenetetrahydrofolate reductase (NADH): metF (MSPGM_15320).
- (2R)-3-Sulfolactate <=> 3-Sulfopyruvate. (2R)-3-Sulfolactate + NAD+ <=> 3-Sulfopyruvate + NADH + H+ (R07136, EC 1.1.1.37). Catalysed by malate dehydrogenase: mdh.
- L-Aspartate <=> 4-Phospho-L-aspartate. ATP + L-Aspartate <=> ADP + 4-Phospho-L-aspartate (R00480, EC 2.7.2.4). Catalysed by aspartate kinase: lysC (MSPGM_08060).
- 4-Phospho-L-aspartate <=> L-Aspartate 4-semialdehyde. L-Aspartate 4-semialdehyde + Orthophosphate + NADP+ <=> 4-Phospho-L-aspartate + NADPH + H+ (R02291, EC 1.2.1.11). Catalysed by aspartate-semialdehyde dehydrogenase: asd (MSPGM_26560).
- Oxaloacetate <=> Phosphoenolpyruvate. ATP + Oxaloacetate <=> ADP + Phosphoenolpyruvate + CO2 (R00341, EC 4.1.1.49). Catalysed by phosphoenolpyruvate carboxykinase (ATP): pckA (MSPGM_15720).
- Sulfate <=> Adenylyl sulfate. ATP + Sulfate <=> Diphosphate + Adenylyl sulfate (R00529, EC 2.7.7.4). Catalysed by sulfate adenylyltransferase subunit 2: cysD_1 (MSPGM_22130).
- 3'-Phosphoadenylyl sulfate <=> Sulfite. Thioredoxin + 3'-Phosphoadenylyl sulfate <=> Thioredoxin disulfide + Sulfite + Adenosine 3',5'-bisphosphate (R02021, EC 1.8.4.8). Catalysed by phosphoadenosine phosphosulfate reductase: cysH (MSPGM_22140).
- 3-(Methylthio)propanoyl-CoA <=> 3-(Methylthio)acryloyl-CoA. 3-(Methylthio)propanoyl-CoA + Acceptor <=> 3-(Methylthio)acryloyl-CoA + Reduced acceptor (R11130, EC 1.3.99.41). Catalysed by 3-(methylsulfanyl)propanoyl-CoA dehydrogenase: acd_2 (MSPGM_32060), mmgC (MSPGM_41050).
- Methanol <=> Formaldehyde. Methanol + 2 Ferricytochrome cL <=> Formaldehyde + 2 Ferrocytochrome cL + 2 H+ (R01146, EC 1.1.2.10, 1.1.2.7). Catalysed by methanol dehydrogenase (cytochrome c) subunit 1: moxF (MSPGM_41490); methanol dehydrogenase (cytochrome c) subunit 2: moxI (MSPGM_41460); lanthanide-dependent methanol dehydrogenase: xoxF (MSPGM_18470).
- Thiosulfate <=> Sulfate. Thiosulfate + 5 H2O + 8 Ferricytochrome c <=> 2 Sulfate + 8 Ferrocytochrome c + 10 H+ (R10151). Catalysed by S-disulfanyl-L-cysteine oxidoreductase SoxD: MSPGM_33070.
- Acetaldehyde <=> Acetate. Acetaldehyde + NADP+ + H2O <=> Acetate + NADPH + H+ (R00711, EC 1.2.1.-). Catalysed by aldehyde dehydrogenase: MSPGM_33930.
- Glycolate <=> Glyoxylate. Glycolate + Oxygen <=> Glyoxylate + Hydrogen peroxide (R00475, EC 1.1.3.15). Catalysed by glycolate dehydrogenase FAD-binding subunit: glcE2 (MSPGM_49110); glycolate dehydrogenase iron-sulfur subunit: glcF (MSPGM_31130).
- Glycolate <=> Glyoxylate. Glycolate + Acceptor <=> Glyoxylate + Reduced acceptor (R00476, EC 1.1.99.14). Catalysed by glycolate dehydrogenase FAD-binding subunit: glcE2; glycolate dehydrogenase iron-sulfur subunit: glcF.
- Pyruvate <=> Phosphoenolpyruvate. ATP + Pyruvate <=> ADP + Phosphoenolpyruvate (R00200, EC 2.7.1.40). Catalysed by pyruvate kinase: pykA (MSPGM_26990).
- Pyruvate <=> Acetyl-CoA. Pyruvate + CoA + NAD+ <=> Acetyl-CoA + CO2 + NADH + H+ (R00209, EC 1.2.1.104). Catalysed by pyruvate dehydrogenase E1 component subunit alpha: pdhA (MSPGM_27420); pyruvate dehydrogenase E1 component subunit beta: pdhB3 (MSPGM_27430); dihydrolipoyl dehydrogenase: lpdA (MSPGM_15810), MSPGM_40800; pyruvate dehydrogenase E2 component (dihydrolipoyllysine-residue acetyltransferase): MSPGM_27450.
- Succinate semialdehyde <=> Succinate. Succinate semialdehyde + NAD+ + H2O <=> Succinate + NADH + H+ (R00713, EC 1.2.1.16). Catalysed by succinate-semialdehyde dehydrogenase / glutarate-semialdehyde dehydrogenase: MSPGM_42080.
- Succinate semialdehyde <=> Succinate. Succinate semialdehyde + NADP+ + H2O <=> Succinate + NADPH + H+ (R00714, EC 1.2.1.16, 1.2.1.79). Catalysed by succinate-semialdehyde dehydrogenase / glutarate-semialdehyde dehydrogenase: MSPGM_42080.
- L-Glutamate <=> L-Glutamine. 2 L-Glutamate + NADP+ <=> L-Glutamine + 2-Oxoglutarate + NADPH + H+ (R00114, EC 1.4.1.13). Catalysed by glutamate synthase (NADPH) large chain: gltB_2; glutamate synthase (NADPH) small chain: gltD.
- 2-Oxoglutarate <=> Succinyl-CoA. 2-Oxoglutarate + CoA + NAD+ <=> Succinyl-CoA + CO2 + NADH + H+ (R08549, EC 1.2.1.105). Catalysed by 2-oxoglutarate dehydrogenase E1 component: sucA (MSPGM_15790); dihydrolipoyl dehydrogenase: lpdA, MSPGM_40800; 2-oxoglutarate dehydrogenase E2 component (dihydrolipoamide succinyltransferase): sucB (MSPGM_15800).
- L-Glutamate <=> L-Glutamyl-tRNA(Glu). tRNA(Glu) + L-Glutamate + ATP <=> L-Glutamyl-tRNA(Glu) + Diphosphate + AMP (R05578, EC 6.1.1.17). Catalysed by glutamyl-tRNA synthetase: gltX_1 (MSPGM_48040), gltX_2 (MSPGM_48760).
- 5-Aminolevulinate <=> Porphobilinogen. 2 5-Aminolevulinate <=> Porphobilinogen + 2 H2O (R00036, EC 4.2.1.24). Catalysed by porphobilinogen synthase: hemB (MSPGM_42430).
- Porphobilinogen <=> Hydroxymethylbilane. 4 Porphobilinogen + H2O <=> Hydroxymethylbilane + 4 Ammonia (R00084, EC 2.5.1.61). Catalysed by hydroxymethylbilane synthase: hemC (MSPGM_49740).
- Uroporphyrinogen III <=> Precorrin 2. 2 S-Adenosyl-L-methionine + Uroporphyrinogen III <=> 2 S-Adenosyl-L-homocysteine + Precorrin 2 (R03194, EC 2.1.1.107). Catalysed by uroporphyrin-III C-methyltransferase / precorrin-2 dehydrogenase / sirohydrochlorin ferrochelatase: cysG (MSPGM_31840).
- Precorrin 2 <=> Sirohydrochlorin. Precorrin 2 + NAD+ <=> Sirohydrochlorin + NADH + H+ (R03947, EC 1.3.1.76). Catalysed by uroporphyrin-III C-methyltransferase / precorrin-2 dehydrogenase / sirohydrochlorin ferrochelatase: cysG.
- D-Ribose 5-phosphate <=> 5-Phospho-alpha-D-ribose 1-diphosphate. ATP + D-Ribose 5-phosphate <=> AMP + 5-Phospho-alpha-D-ribose 1-diphosphate (R01049, EC 2.7.6.1). Catalysed by ribose-phosphate pyrophosphokinase: prs (MSPGM_38630).
- Hydrogen sulfide + O-Acetyl-L-serine <=> Acetate + L-Cysteine. O-Acetyl-L-serine + Hydrogen sulfide <=> L-Cysteine + Acetate (R00897, EC 2.5.1.47). Catalysed by cysteine synthase: cysK1 (MSPGM_08210), cysK (MSPGM_13150).
- 5,10-Methylenetetrahydromethanopterin <=> 5,10-Methenyltetrahydromethanopterin. 5,10-Methylenetetrahydromethanopterin + NADP+ <=> 5,10-Methenyltetrahydromethanopterin + NADPH (R08059, EC 1.5.1.-). Catalysed by methylenetetrahydrofolate/methylenetetrahydromethanopterin dehydrogenase (NADP+): mtdA.
- 2-Phospho-D-glycerate <=> 3-Phospho-D-glycerate (R01518, EC 5.4.2.11). Catalysed by 2,3-bisphosphoglycerate-dependent phosphoglycerate mutase: gpmA_1 (MSPGM_12430), gpmA_2 (MSPGM_16440), gpmA_3 (MSPGM_24520).
- Formate <=> CO2. Formate + NAD+ <=> H+ + CO2 + NADH (R00519, EC 1.17.1.9). Catalysed by formate dehydrogenase iron-sulfur subunit: MSPGM_03790, nuoF_2 (MSPGM_45200).
- Formaldehyde <=> 5,10-Methylenetetrahydromethanopterin. 5,6,7,8-Tetrahydromethanopterin + Formaldehyde <=> 5,10-Methylenetetrahydromethanopterin + H2O (R08058, EC 4.2.1.147). Catalysed by 5,6,7,8-tetrahydromethanopterin hydro-lyase: MSPGM_18720.
- Methylamine <=> N-Methyl-L-glutamate. Methylamine + L-Glutamate <=> Ammonia + N-Methyl-L-glutamate (R01586, EC 2.1.1.21). Catalysed by methylamine---glutamate N-methyltransferase subunit B: fwdC (MSPGM_15900); methylamine---glutamate N-methyltransferase subunit C: gltB_1 (MSPGM_15910).
- N-Methyl-L-glutamate <=> Formaldehyde. N-Methyl-L-glutamate + Acceptor + H2O <=> L-Glutamate + Formaldehyde + Reduced acceptor (R00609, EC 1.5.99.5). Catalysed by methylglutamate dehydrogenase subunit A: soxB2 (MSPGM_15870).
- L-Aspartate 4-semialdehyde <=> (2S,4S)-4-Hydroxy-2,3,4,5-tetrahydrodipicolinate. L-Aspartate 4-semialdehyde + Pyruvate <=> (2S,4S)-4-Hydroxy-2,3,4,5-tetrahydrodipicolinate + H2O (R10147, EC 4.3.3.7). Catalysed by 4-hydroxy-tetrahydrodipicolinate synthase: dapA (MSPGM_31530).
- 3-Hydroxypimeloyl-CoA <=> 3-Oxopimeloyl-CoA. 3-Hydroxypimeloyl-CoA + NAD+ <=> 3-Oxopimeloyl-CoA + NADH + H+ (R05305, EC 1.1.1.35). Catalysed by 3-hydroxyacyl-CoA dehydrogenase / enoyl-CoA hydratase / 3-hydroxybutyryl-CoA epimerase: fadB_1.
- Xanthine <=> Urate. Xanthine + NAD+ + H2O <=> Urate + NADH + H+ (R02103, EC 1.17.1.4). Catalysed by xanthine dehydrogenase YagR molybdenum-binding subunit: MSPGM_36520; xanthine dehydrogenase YagS FAD-binding subunit: MSPGM_06800.
- Urea <=> HCO3- + Ammonia. Urea + 2 H2O <=> HCO3- + 2 Ammonia (R13420, EC 3.5.1.5). Catalysed by urease subunit alpha: ureC1 (MSPGM_10550), ureC (MSPGM_29780); urease subunit gamma/beta: ureAB_1 (MSPGM_10540), ureAB_2 (MSPGM_29810).
- Ammonia <=> L-Glutamine. ATP + L-Glutamate + Ammonia <=> ADP + Orthophosphate + L-Glutamine (R00253, EC 6.3.1.2). Catalysed by glutamine synthetase: glnII (MSPGM_23580), glnA (MSPGM_23590), MSPGM_37140.
- (S)-Ureidoglycine <=> (S)-Ureidoglycolate. (S)-Ureidoglycine + H2O <=> (S)-Ureidoglycolate + Ammonia (R05554, EC 3.5.3.26). Catalysed by (S)-ureidoglycine aminohydrolase: MSPGM_17770.
- O-Succinyl-L-homoserine + Hydrogen sulfide <=> L-Homocysteine + Succinate (R01288, EC 2.5.1.48). Catalysed by cystathionine gamma-synthase: metB (MSPGM_28150).
- Thiosulfate <=> Sulfite. Thiosulfate + Cyanide ion <=> Sulfite + Thiocyanate (R01931, EC 2.8.1.1). Catalysed by thiosulfate/3-mercaptopyruvate sulfurtransferase: SseA (MSPGM_25170).
- D-Glucose 1-phosphate <=> UDP-glucose. UTP + D-Glucose 1-phosphate <=> Diphosphate + UDP-glucose (R00289, EC 2.7.7.9). Catalysed by UTP--glucose-1-phosphate uridylyltransferase: galU (MSPGM_32370).
- O-Phospho-L-serine <=> L-Serine. O-Phospho-L-serine + H2O <=> L-Serine + Orthophosphate (R00582, EC 3.1.3.3). Catalysed by phosphoserine phosphatase: serB (MSPGM_26060).
- (R)-Lactate <=> Pyruvate. (R)-Lactate + NAD+ <=> Pyruvate + NADH + H+ (R00704, EC 1.1.1.28). Catalysed by D-lactate dehydrogenase: ldhA (MSPGM_00560).
- beta-D-Glucose <=> beta-D-Glucose 6-phosphate. ATP + beta-D-Glucose <=> ADP + beta-D-Glucose 6-phosphate (R01600, EC 2.7.1.2). Catalysed by glucokinase: glk (MSPGM_45140).
- alpha-D-Glucose <=> alpha-D-Glucose 6-phosphate. ATP + alpha-D-Glucose <=> ADP + alpha-D-Glucose 6-phosphate (R01786, EC 2.7.1.2). Catalysed by glucokinase: glk.
- D-Glucose 1-phosphate <=> alpha-D-Glucose 6-phosphate (R00959, EC 5.4.2.2). Catalysed by phosphomannomutase / phosphoglucomutase: manB (MSPGM_41250).
- Benzoyl phosphate <=> Benzoate. Benzoyl phosphate + H2O <=> Benzoate + Orthophosphate (R01421, EC 3.6.1.7). Catalysed by acylphosphatase: acyP (MSPGM_29600).
- L-Homoserine <=> O-Phospho-L-homoserine. ATP + L-Homoserine <=> ADP + O-Phospho-L-homoserine (R01771, EC 2.7.1.39). Catalysed by homoserine kinase type II: thrB (MSPGM_25420).
- O-Phospho-L-homoserine <=> L-Threonine. O-Phospho-L-homoserine + H2O <=> L-Threonine + Orthophosphate (R01466, EC 4.2.3.1). Catalysed by threonine synthase: thrC (MSPGM_32150).
- L-Homoserine <=> L-Aspartate 4-semialdehyde. L-Homoserine + NAD+ <=> L-Aspartate 4-semialdehyde + NADH + H+ (R01773, EC 1.1.1.3). Catalysed by homoserine dehydrogenase: MSPGM_19470.
- L-Homoserine <=> L-Aspartate 4-semialdehyde. L-Homoserine + NADP+ <=> L-Aspartate 4-semialdehyde + NADPH + H+ (R01775, EC 1.1.1.3). Catalysed by homoserine dehydrogenase: MSPGM_19470.
- L-Homoserine <=> O-Succinyl-L-homoserine. Succinyl-CoA + L-Homoserine <=> CoA + O-Succinyl-L-homoserine (R01777, EC 2.3.1.46). Catalysed by homoserine O-acetyltransferase/O-succinyltransferase: MSPGM_33430.
- 2,4-Diketo-3-deoxy-L-fuconate <=> (S)-Lactate. 2,4-Diketo-3-deoxy-L-fuconate + H2O <=> (S)-Lactate + Pyruvate (R10691, EC 3.7.1.26). Catalysed by 2,4-didehydro-3-deoxy-L-rhamnonate hydrolase: hpaG (MSPGM_40040).
- N-Succinyl-LL-2,6-diaminoheptanedioate <=> LL-2,6-Diaminoheptanedioate. N-Succinyl-LL-2,6-diaminoheptanedioate + H2O <=> Succinate + LL-2,6-Diaminoheptanedioate (R02734, EC 3.5.1.18). Catalysed by succinyl-diaminopimelate desuccinylase: dapE (MSPGM_15660).
- LL-2,6-Diaminoheptanedioate <=> meso-2,6-Diaminoheptanedioate (R02735, EC 5.1.1.7). Catalysed by diaminopimelate epimerase: dapF (MSPGM_26750).
- meso-2,6-Diaminoheptanedioate <=> L-Lysine. meso-2,6-Diaminoheptanedioate <=> L-Lysine + CO2 (R00451, EC 4.1.1.20). Catalysed by diaminopimelate decarboxylase: lysA_1 (MSPGM_18250), lysA_2 (MSPGM_33950).
- (2E)-5-Methylhexa-2,4-dienoyl-CoA <=> 3-Hydroxy-5-methylhex-4-enoyl-CoA. (2E)-5-Methylhexa-2,4-dienoyl-CoA + H2O <=> 3-Hydroxy-5-methylhex-4-enoyl-CoA (R08093, EC 4.2.1.17). Catalysed by 3-hydroxyacyl-CoA dehydrogenase / enoyl-CoA hydratase / 3-hydroxybutyryl-CoA epimerase: fadB_1.
- 3-Hydroxy-5-methylhex-4-enoyl-CoA <=> 5-Methyl-3-oxo-4-hexenoyl-CoA. 3-Hydroxy-5-methylhex-4-enoyl-CoA + NAD+ <=> 5-Methyl-3-oxo-4-hexenoyl-CoA + NADH + H+ (R08094, EC 1.1.1.35). Catalysed by 3-hydroxyacyl-CoA dehydrogenase / enoyl-CoA hydratase / 3-hydroxybutyryl-CoA epimerase: fadB_1.
- 4-Hydroxyphenylglyoxylate <=> 4-Hydroxybenzaldehyde. 4-Hydroxyphenylglyoxylate <=> 4-Hydroxybenzaldehyde + CO2 (R02672, EC 4.1.1.7). Catalysed by benzoylformate decarboxylase: mdlC (MSPGM_24730).
- O-Phospho-L-serine <=> 3-Phosphonooxypyruvate. O-Phospho-L-serine + 2-Oxoglutarate <=> 3-Phosphonooxypyruvate + L-Glutamate (R04173, EC 2.6.1.52). Catalysed by phosphoserine aminotransferase: serC (MSPGM_05540).
- 2,3,4,5-Tetrahydrodipicolinate <=> (2S,4S)-4-Hydroxy-2,3,4,5-tetrahydrodipicolinate. 2,3,4,5-Tetrahydrodipicolinate + NAD+ + H2O <=> (2S,4S)-4-Hydroxy-2,3,4,5-tetrahydrodipicolinate + NADH + H+ (R04198, EC 1.17.1.8). Catalysed by 4-hydroxy-tetrahydrodipicolinate reductase: dapB (MSPGM_24530).
- 2,3,4,5-Tetrahydrodipicolinate <=> (2S,4S)-4-Hydroxy-2,3,4,5-tetrahydrodipicolinate. 2,3,4,5-Tetrahydrodipicolinate + NADP+ + H2O <=> (2S,4S)-4-Hydroxy-2,3,4,5-tetrahydrodipicolinate + NADPH + H+ (R04199, EC 1.17.1.8). Catalysed by 4-hydroxy-tetrahydrodipicolinate reductase: dapB.
- Protoanemonin <=> cis-Acetylacrylate. Protoanemonin + H2O <=> cis-Acetylacrylate (R05510, EC 3.1.1.45). Catalysed by carboxymethylenebutenolidase: MSPGM_18420.
- 2,3,4,5-Tetrahydrodipicolinate <=> N-Succinyl-2-L-amino-6-oxoheptanedioate. Succinyl-CoA + 2,3,4,5-Tetrahydrodipicolinate + H2O <=> CoA + N-Succinyl-2-L-amino-6-oxoheptanedioate (R04365, EC 2.3.1.117). Catalysed by 2,3,4,5-tetrahydropyridine-2,6-dicarboxylate N-succinyltransferase: dapD (MSPGM_15040).
- N-Succinyl-LL-2,6-diaminoheptanedioate <=> N-Succinyl-2-L-amino-6-oxoheptanedioate. N-Succinyl-LL-2,6-diaminoheptanedioate + 2-Oxoglutarate <=> N-Succinyl-2-L-amino-6-oxoheptanedioate + L-Glutamate (R04475, EC 2.6.1.17). Catalysed by acetylornithine/N-succinyldiaminopimelate aminotransferase: argD (MSPGM_40740).
- cis-4-Carboxymethylenebut-2-en-4-olide <=> 2-Maleylacetate. cis-4-Carboxymethylenebut-2-en-4-olide + H2O <=> 2-Maleylacetate (R03893, EC 3.1.1.45). Catalysed by carboxymethylenebutenolidase: MSPGM_18420.
- 2-Chloroethanol <=> Chloroacetaldehyde. 2-Chloroethanol + 2 Ferricytochrome cL <=> Chloroacetaldehyde + 2 Ferrocytochrome cL + 2 H+ (R09128, EC 1.1.2.7). Catalysed by methanol dehydrogenase (cytochrome c) subunit 1: moxF; methanol dehydrogenase (cytochrome c) subunit 2: moxI.
- cis-2-Chloro-4-carboxymethylenebut-2-en-1,4-olide <=> 2-Chloromaleylacetate. cis-2-Chloro-4-carboxymethylenebut-2-en-1,4-olide + H2O <=> 2-Chloromaleylacetate (R05511, EC 3.1.1.45). Catalysed by carboxymethylenebutenolidase: MSPGM_18420.
- trans-4-Carboxymethylenebut-2-en-4-olide <=> 2-Maleylacetate. trans-4-Carboxymethylenebut-2-en-4-olide + H2O <=> 2-Maleylacetate (R06838, EC 3.1.1.45). Catalysed by carboxymethylenebutenolidase: MSPGM_18420.
- Urea-1-carboxylate <=> CO2. Urea-1-carboxylate + H2O <=> 2 CO2 + 2 Ammonia (R00005, EC 3.5.1.54). Catalysed by allophanate hydrolase: MSPGM_09700.
- 2,5-Dichloro-carboxymethylenebut-2-en-4-olide <=> 2,5-Dichloro-4-oxohex-2-enedioate. 2,5-Dichloro-carboxymethylenebut-2-en-4-olide + H2O <=> 2,5-Dichloro-4-oxohex-2-enedioate (R06835, EC 3.1.1.45). Catalysed by carboxymethylenebutenolidase: MSPGM_18420.
- alpha-Oxo-benzeneacetic acid <=> Benzaldehyde. alpha-Oxo-benzeneacetic acid <=> Benzaldehyde + CO2 (R01764, EC 4.1.1.7). Catalysed by benzoylformate decarboxylase: mdlC.
- 5-Fluoromuconolactone <=> 2-Maleylacetate. 5-Fluoromuconolactone + H2O <=> 2-Maleylacetate + Hydrofluoric acid (R08120, EC 3.1.1.45). Catalysed by carboxymethylenebutenolidase: MSPGM_18420.
- 4-Fluoromuconolactone <=> 2-Maleylacetate. 4-Fluoromuconolactone + H2O <=> 2-Maleylacetate + Hydrofluoric acid (R08121, EC 3.1.1.45). Catalysed by carboxymethylenebutenolidase: MSPGM_18420.
- Ethanol <=> Acetaldehyde. Ethanol + 2 Ferricytochrome cL <=> Acetaldehyde + 2 Ferrocytochrome cL + 2 H+ (R09127, EC 1.1.2.7). Catalysed by methanol dehydrogenase (cytochrome c) subunit 1: moxF; methanol dehydrogenase (cytochrome c) subunit 2: moxI.
- 2,3,5-Trichlorodienelactone <=> 2,3,5-Trichloromaleylacetate. 2,3,5-Trichlorodienelactone + H2O <=> 2,3,5-Trichloromaleylacetate (R09136, EC 3.1.1.45). Catalysed by carboxymethylenebutenolidase: MSPGM_18420.
- 3-Chloro-2-methyldienelactone <=> 3-Chloro-2-methylmaleylacetate. 3-Chloro-2-methyldienelactone + H2O <=> 3-Chloro-2-methylmaleylacetate (R09220, EC 3.1.1.45). Catalysed by carboxymethylenebutenolidase: MSPGM_18420.
- 2-Chloro-5-methyl-cis-dienelactone <=> 2-Chloro-5-methylmaleylacetate. 2-Chloro-5-methyl-cis-dienelactone + H2O <=> 2-Chloro-5-methylmaleylacetate (R09222, EC 3.1.1.45). Catalysed by carboxymethylenebutenolidase: MSPGM_18420.
- Methanesulfonic acid <=> Sulfite. Methanesulfonic acid + Reduced FMN + Oxygen <=> FMN + Sulfite + H2O + Formaldehyde (R10206, EC 1.14.14.34, 1.14.14.5). Catalysed by FMN reductase: MSPGM_33730.

Other genes on the map:
- fdx (MSPGM_45820): ferredoxin, 2Fe-2S [K04755]
- MSPGM_41420: hypothetical protein [K16258]
- MSPGM_41410: hypothetical protein [K16259]

Modules complete in this genome:
- Formaldehyde assimilation, serine pathway (M00346)
- Pentose phosphate pathway, non-oxidative phase, fructose-6P => ribose-5P (M00007)
- Entner-Doudoroff pathway, glucose-6P => glyceraldehyde-3P + pyruvate (M00008)
- Phosphate acetyltransferase-acetate kinase pathway, acetyl-CoA => acetate (M00579)
- CAM (Crassulacean acid metabolism), dark (M00168)
- CAM (Crassulacean acid metabolism), light (M00169)
